One subsystem of AGORA2 Cutibacterium granulosum TM11, a genome-scale metabolic model of Cutibacterium granulosum TM11, version 2.01: 4 reactions and 5 genes.

- Adenine + 5-Phospho-alpha-D-ribose 1-diphosphate → AMP + Diphosphate in the cytosol. Adenine Phosphoribosyltransferase (EC 2.4.2.7, 2.4.2.8), encoded by H640_RS06300. Rhea 16612; KEGG R00190; MetaNetX MNXR95482.
- Guanine + 5-Phospho-alpha-D-ribose 1-diphosphate → GMP + Diphosphate in the cytosol. Guanine Phosphoribosyltransferase (EC 2.4.2.22, 2.4.2.7, 2.4.2.8), encoded by H640_RS01210 or H640_RS06960. Rhea 25427; KEGG R01229; MetaNetX MNXR100409.
- Hypoxanthine + 5-Phospho-alpha-D-ribose 1-diphosphate → IMP + Diphosphate in the cytosol. Hypoxanthine Phosphoribosyltransferase (Hypoxanthine) (EC 2.4.2.8), encoded by H640_RS01210. Rhea 17976; KEGG R01132; MetaNetX MNXR100752.
- 5-Phospho-alpha-D-ribose 1-diphosphate + uracil → Diphosphate + UMP in the cytosol. uracil phosphoribosyltransferase (EC 2.4.2.9), encoded by (H640_RS03525 or H640_RS01605) and H640_RS03525. KEGG R00966; MetaNetX MNXR105142.

Genes: H640_RS06300, H640_RS01210, H640_RS06960, H640_RS03525, H640_RS01605

Subsystem: Nucleotide salvage pathway